One subsystem of updated_calvin_cycle (AzizBenA/iABA974_SoF1_GEM), a genome-scale metabolic model of an organism or community that the file does not name: 61 reactions and 6 genes.
The model file names no subsystems; reactions are grouped by the subsystem or pathway that their identifiers have in BiGG, VMH, KEGG or MetaCyc, so a group may be only a fragment of its pathway.

reaction | equation | compartment | EC | gene rule | PMID
LalaDgluMdapDala (pentapeptide) transport via diffusion (extracellular to periplasm) | L-alanine-D-glutamate-meso-2,6-diaminoheptanedioate-D-alanine [extracellular space] <-> L-alanine-D-glutamate-meso-2,6-diaminoheptanedioate-D-alanine [periplasm] | several | - | - | -
4 hydroxyphenylacetate transport via diffusion extracellular to periplasm | 4 Hydroxyphenylacetic acid C8H8O3 [extracellular space] <-> 4 Hydroxyphenylacetic acid C8H8O3 [periplasm] | several | - | - | -
4-aminobutyrate transport via diffusion (extracellular to periplasm) | 4-Aminobutanoate [extracellular space] <-> 4-Aminobutanoate [periplasm] | several | - | - | -
N-Acetyl-D-glucosamine transport via diffusion (extracellular to periplasm) | N-Acetyl-D-glucosamine [extracellular space] <-> N-Acetyl-D-glucosamine [periplasm] | several | - | - | -
Cisaconitat transport via diffusion extracellular to periplasm | Cis-Aconitate [extracellular space] <-> Cis-Aconitate [periplasm] | several | - | - | -
Acetate transport via diffusion (extracellular to periplasm) | Acetate [extracellular space] <-> Acetate [periplasm] | several | - | - | -
Adenine transport via diffusion (extracellular to periplasm) | Adenine [extracellular space] <-> Adenine [periplasm] | several | - | - | -
AEP transport via diffusion extracellular to periplasm | 2-Aminoethylphosphonate [extracellular space] <-> 2-Aminoethylphosphonate [periplasm] | several | - | - | -
Agmatine transport via diffusion (extracellular to periplasm) | Agmatine [extracellular space] <-> Agmatine [periplasm] | several | - | - | -
GlcNAc-anhMurNAc transport via diffusion (extracellular to periplasm) | N-Acetyl-D-glucosamine(anhydrous)N-Acetylmuramic acid [extracellular space] <-> N-Acetyl-D-glucosamine(anhydrous)N-Acetylmuramic acid [periplasm] | several | - | - | -
L-aspartate transport via diffusion (extracellular to periplasm) | L-Aspartate [extracellular space] <-> L-Aspartate [periplasm] | several | - | - | -
Cadmium (Cd+2) transport via diffusion (extracellular to periplasm) | Cadmium [extracellular space] <-> Cadmium [periplasm] | several | - | - | -
Chitobiose transport via diffusion (extracellular to periplasm) | N,N'-diacetylchitobiose [extracellular space] <-> N,N'-diacetylchitobiose [periplasm] | several | - | - | -
Chloramphenicol transport via diffusion (extracellular to periplasm) | Chloramphenicol [extracellular space] <-> Chloramphenicol [periplasm] | several | - | - | -
CO2 transport via diffusion (extracellular to periplasm) | CO2 [extracellular space] <-> CO2 [periplasm] | several | - | none (spontaneous) | -
L-carnitine transport via diffusion (extracellular to periplasm) | L-Carnitine [extracellular space] <-> L-Carnitine [periplasm] | several | - | - | -
Cyanide transport via diffusion (extracellular to periplasm) | Hydrogen cyanide [extracellular space] <-> Hydrogen cyanide [periplasm] | several | - | - | -
Cyanate transport via diffusion (extracellular to periplasm) | Cyanate [extracellular space] <-> Cyanate [periplasm] | several | - | - | -
Decanoate transport via diffusion (extracellular to periplasm) | Decanoate (n-C10:0) [extracellular space] <-> Decanoate (n-C10:0) [periplasm] | several | - | AAFOLC_17050 | -
Formamide transport via diffusion extracellular to periplasm | Formamide [extracellular space] <-> Formamide [periplasm] | several | - | - | -
D-fructose transport via diffusion (extracellular to periplasm) | D-Fructose [extracellular space] <-> D-Fructose [periplasm] | several | - | - | -
D-glucuronat transport via diffusion (extracellular to periplasm) | D-Glucuronate [extracellular space] <-> D-Glucuronate [periplasm] | several | - | - | -
L-glutamine transport via diffusion (extracellular to periplasm) | L-Glutamine [extracellular space] <-> L-Glutamine [periplasm] | several | - | - | -
Glycerol-2-phosphate transport via diffusion (extracellular to periplasm) | Glycerol 2-phosphate [extracellular space] <-> Glycerol 2-phosphate [periplasm] | several | - | - | -
Glycolate transport via diffusion (extracellular to periplasm) | Glycolate [extracellular space] <-> Glycolate [periplasm] | several | - | - | -
Hydrogen peroxide transport via diffusion (external) | Hydrogen peroxide [extracellular space] <-> Hydrogen peroxide [periplasm] | several | - | none (spontaneous) | -
H2O transport via diffusion (extracellular to periplasm) | H2O [extracellular space] <-> H2O [periplasm] | several | - | none (spontaneous) | -
Hydrogen transport via diffusion (extracellular to periplasm) | Hydrogen [extracellular space] <-> Hydrogen [periplasm] | several | - | AAFOLC_17895 and AAFOLC_17900 and AAFOLC_17905 and AAFOLC_17910 | -
L-histidine transport via diffusion (extracellular to periplasm) | L-Histidine [extracellular space] <-> L-Histidine [periplasm] | several | - | - | -
Hexanoate transport via diffusion (extracellular to periplasm) | Hexanoate (n-C6:0) [extracellular space] <-> Hexanoate (n-C6:0) [periplasm] | several | - | AAFOLC_17050 | -
Citrate transport via diffusion extracellular to periplasm | Isocitrate [extracellular space] <-> Isocitrate [periplasm] | several | - | - | -
L-isoleucine transport via diffusion (extracellular to periplasm) | L-Isoleucine [extracellular space] <-> L-Isoleucine [periplasm] | several | - | - | -
Indole transport via diffusion (extracellular to periplasm) | Indole [extracellular space] <-> Indole [periplasm] | several | - | - | -
L-alanyl-L-glutamate transport via diffusion (extracellular to periplasm) | L-alanine-L-glutamate [extracellular space] <-> L-alanine-L-glutamate [periplasm] | several | - | - | -
D-mannose transport via diffusion (extracellular to periplasm) | D-Mannose [extracellular space] <-> D-Mannose [periplasm] | several | - | - | -
Melibiose transport via diffusion (extracellular to periplasm) | Melibiose [extracellular space] <-> Melibiose [periplasm] | several | - | - | -
Magnesium (Mg+2) transport via diffusion (extracellular to periplasm) | Magnesium [extracellular space] <-> Magnesium [periplasm] | several | - | - | -
Molybdate transport via diffusion (extracellular to periplasm) | Molybdate [extracellular space] <-> Molybdate [periplasm] | several | - | - | -
Ammonia transport via diffusion (extracellular to periplasm) | Ammonium [extracellular space] <-> Ammonium [periplasm] | several | - | none (spontaneous) | -
Nitrate transport via diffusion (extracellular to periplasm) | Nitrate [extracellular space] <-> Nitrate [periplasm] | several | - | - | -
Oxygen transport via diffusion (extracellular to periplasm) | O2 [extracellular space] <-> O2 [periplasm] | several | - | none (spontaneous) | -
Octanoate transport via diffusion (extracellular to periplasm) | Octanoate (n-C8:0) [extracellular space] <-> Octanoate (n-C8:0) [periplasm] | several | - | AAFOLC_17050 | -
Ornithine transport via diffusion (extracellular to periplasm) | Ornithine [extracellular space] <-> Ornithine [periplasm] | several | - | - | -
Phenethylamine transport via diffusion (extracellular to periplasm) | Phenethylamine [extracellular space] <-> Phenethylamine [periplasm] | several | - | - | -
L-Prolinylglycine transport via diffusion (extracellular to periplasm) | L-Prolinylglycine [extracellular space] <-> L-Prolinylglycine [periplasm] | several | - | - | -
L-proline transport via diffusion (extracellular to periplasm) | L-Proline [extracellular space] <-> L-Proline [periplasm] | several | - | - | -
Pyridoxamine transport via diffusion (extracellular) | Pyridoxamine [extracellular space] <-> Pyridoxamine [periplasm] | several | - | - | -
Ribose transport via diffusion (extracellular to periplasm) | D-Ribose [extracellular space] <-> D-Ribose [periplasm] | several | - | - | -
Selenate transport via diffusion (extracellular to periplasm) | Selenate [extracellular space] <-> Selenate [periplasm] | several | - | - | -
L-serine transport via diffusion (extracellular to periplasm) | L-Serine [extracellular space] <-> L-Serine [periplasm] | several | - | - | -
Selenite transport via diffusion (extracellular to periplasm) | Selenite [extracellular space] <-> Selenite [periplasm] | several | - | - | -
Sulfite transport via diffusion (extracellular to periplasm) | Sulfite [extracellular space] <-> Sulfite [periplasm] | several | - | - | -
Sulfate transport via diffusion (extracellular to periplasm) | Sulfate [extracellular space] <-> Sulfate [periplasm] | several | - | - | -
Sucrose transport transport via diffusion (extracellular to periplasm) | Sucrose [extracellular space] <-> Sucrose [periplasm] | several | - | - | -
Thiocyanate transport via diffusion (extracellular to periplasm) | Thiocyanate [extracellular space] <-> Thiocyanate [periplasm] | several | - | - | -
Tetrathionate transport via diffusion extracellular to periplasm | Tetrathionate [extracellular space] <-> Tetrathionate [periplasm] | several | - | - | -
Trehalose transport via diffusion (extracellular to periplasm) | Trehalose [extracellular space] <-> Trehalose [periplasm] | several | - | - | -
Tetracycline transport via diffusion (extracellular to periplasm) | Tetracycline [extracellular space] <-> Tetracycline [periplasm] | several | - | - | -
Uric acid transport | Urate [extracellular space] <-> Urate [periplasm] | several | - | - | -
Urea transport via diffusion (extracellular to periplasm) | Urea [extracellular space] <-> Urea [periplasm] | several | - | AAFOLC_17660 | -
D-gluconate transport via diffusion (extracellular to periplasm) | D-Gluconate [extracellular space] <-> D-Gluconate [periplasm] | several | - | - | -

Subsystem: Transport, Outer Membrane Porin